A KEGG organism pathway
Organism: Haemophilus influenzae C486 (Prokaryotes > Bacteria > other Gammaproteobacteria > Haemophilus)
Derived from the reference map by orthology, which does not show that the pathway is active here.

Reaction sequence 1
1) ADP => dADP. dADP + Thioredoxin disulfide + H2O <=> Thioredoxin + ADP (R02017, EC 1.17.4.1). Catalysed by ribonucleoside-diphosphate reductase alpha chain: nrdA (NTHIC486_01450); ribonucleoside-diphosphate reductase beta chain: nrdB (NTHIC486_01451).
2) dADP <=> dATP. ATP + dADP <=> ADP + dATP (R01137, EC 2.7.4.6). Catalysed by nucleoside-diphosphate kinase: ndk (NTHIC486_00106).
3) New starting compound: GDP => dGDP. dGDP + Thioredoxin disulfide + H2O <=> GDP + Thioredoxin (R02019, EC 1.17.4.1). Catalysed by ribonucleoside-diphosphate reductase alpha chain: nrdA; ribonucleoside-diphosphate reductase beta chain: nrdB.
4) dGDP <=> dGTP. ATP + dGDP <=> ADP + dGTP (R01857, EC 2.7.4.6). Catalysed by nucleoside-diphosphate kinase: ndk.
5) New starting compound: CDP => dCDP. dCDP + Thioredoxin disulfide + H2O <=> Thioredoxin + CDP (R02024, EC 1.17.4.1). Catalysed by ribonucleoside-diphosphate reductase alpha chain: nrdA; ribonucleoside-diphosphate reductase beta chain: nrdB.
6) dCDP <=> dCTP. ATP + dCDP <=> ADP + dCTP (R02326, EC 2.7.4.6). Catalysed by nucleoside-diphosphate kinase: ndk.
7) New starting compound: UDP <=> dUDP. dUDP + Thioredoxin disulfide + H2O <=> Thioredoxin + UDP (R02018, EC 1.17.4.1). Catalysed by ribonucleoside-diphosphate reductase alpha chain: nrdA; ribonucleoside-diphosphate reductase beta chain: nrdB.
8) dUDP <=> dUTP. ATP + dUDP <=> ADP + dUTP (R02331, EC 2.7.4.6). Catalysed by nucleoside-diphosphate kinase: ndk.

Reaction sequence 2
1) UDP <=> dUDP. Reaction R02018 (nrdA, nrdB), as in step 7 of reaction sequence 1.
2) dUDP <=> dUTP. Reaction R02331 (ndk), as in step 8 of reaction sequence 1.
3) dUTP => dUMP. dUTP + H2O <=> dUMP + Diphosphate (R02100, EC 3.6.1.23). Catalysed by dUTP diphosphatase: dut (NTHIC486_00019).
4) dUMP => dTMP. dUMP + 5,10-Methylenetetrahydrofolate <=> Dihydrofolate + dTMP (R02101, EC 2.1.1.45). Catalysed by thymidylate synthase: thyA (NTHIC486_00077).
5) dTMP => dTDP. ATP + dTMP <=> ADP + dTDP (R02094, EC 2.7.4.9). Catalysed by dTMP kinase: tmk (NTHIC486_00531).
6) dTDP <=> dTTP. ATP + dTDP <=> ADP + dTTP (R02093, EC 2.7.4.6). Catalysed by nucleoside-diphosphate kinase: ndk.

Reaction sequence 3
1) IMP => Xanthosine 5'-phosphate. IMP + NAD+ + H2O <=> Xanthosine 5'-phosphate + NADH + H+ (R01130, EC 1.1.1.205). Catalysed by IMP dehydrogenase: guaB (NTHIC486_00771).
2) Xanthosine 5'-phosphate => GMP. ATP + Xanthosine 5'-phosphate + Ammonia <=> AMP + Diphosphate + GMP (R01230, EC 6.3.5.2). Catalysed by GMP synthase (glutamine-hydrolysing): guaA (NTHIC486_00770). Alternatively: ATP + Xanthosine 5'-phosphate + L-Glutamine + H2O <=> AMP + Diphosphate + GMP + L-Glutamate (R01231, EC 6.3.5.2). Catalysed by GMP synthase (glutamine-hydrolysing): guaA.
3) GMP <=> GDP. ATP + GMP <=> ADP + GDP (R00332, EC 2.7.4.8). Catalysed by guanylate kinase: gmk (NTHIC486_01044).
4) GDP <=> GTP. ATP + GDP <=> ADP + GTP (R00330, EC 2.7.4.6). Catalysed by nucleoside-diphosphate kinase: ndk.

Reaction sequence 4
1) UMP <=> UDP. ATP + UMP <=> ADP + UDP (R00158, EC 2.7.4.22). Catalysed by uridylate kinase: pyrH (NTHIC486_01728).
2) UDP <=> UTP. ATP + UDP <=> ADP + UTP (R00156, EC 2.7.4.6). Catalysed by nucleoside-diphosphate kinase: ndk.
3) UTP => CTP. ATP + UTP + Ammonia <=> ADP + Orthophosphate + CTP (R00571, EC 6.3.4.2). Catalysed by CTP synthase: pyrG (NTHIC486_01717). Alternatively: ATP + UTP + L-Glutamine + H2O <=> ADP + Orthophosphate + CTP + L-Glutamate (R00573, EC 6.3.4.2). Catalysed by CTP synthase: pyrG.
4) CTP <=> CDP. ATP + CDP <=> ADP + CTP (R00570, EC 2.7.4.6). Catalysed by nucleoside-diphosphate kinase: ndk.

Reaction sequence 5
1) IMP => N6-(1,2-Dicarboxyethyl)-AMP. GTP + IMP + L-Aspartate <=> GDP + Orthophosphate + N6-(1,2-Dicarboxyethyl)-AMP (R01135, EC 6.3.4.4). Catalysed by adenylosuccinate synthase: purA (NTHIC486_01511).
2) N6-(1,2-Dicarboxyethyl)-AMP => AMP. N6-(1,2-Dicarboxyethyl)-AMP <=> Fumarate + AMP (R01083, EC 4.3.2.2). Catalysed by adenylosuccinate lyase: purB (NTHIC486_00362).
3) AMP <=> ADP. ATP + AMP <=> 2 ADP (R00127, EC 2.7.4.3). Catalysed by adenylate kinase: adk (NTHIC486_00636).
4) ADP <=> ATP. ATP + NDP <=> ADP + Nucleoside triphosphate (R00331, EC 2.7.4.6). Catalysed by nucleoside-diphosphate kinase: ndk.

Reaction sequence 6 (genes listed for only part of it)
1) AMP => IMP. Reaction R00181. No gene is listed for this step.
2) IMP => Inosine. IMP + H2O <=> Inosine + Orthophosphate (R01126, EC 3.1.3.5). Catalysed by 5'/3'-nucleotidase: surE (NTHIC486_00290); 5'-nucleotidase / UDP-sugar diphosphatase: NTHIC486_00825.
3) From the substrate of step 1: AMP => Adenosine. AMP + H2O <=> Adenosine + Orthophosphate (R00183, EC 3.1.3.5). Catalysed by 5'/3'-nucleotidase: surE; 5'-nucleotidase / UDP-sugar diphosphatase: NTHIC486_00825.
4) Adenosine => Inosine. Adenosine + H2O <=> Inosine + Ammonia (R01560, EC 3.5.4.4). Catalysed by purine-nucleoside/S-methyl-5'-thioadenosine phosphorylase / adenosine deaminase: yfiH (NTHIC486_00859).
5) Inosine <=> Hypoxanthine. Inosine + Orthophosphate <=> Hypoxanthine + alpha-D-Ribose 1-phosphate (R01863, EC 2.4.2.1). Catalysed by purine-nucleoside phosphorylase: deoD (NTHIC486_00474); purine-nucleoside/S-methyl-5'-thioadenosine phosphorylase / adenosine deaminase: yfiH.
6) Hypoxanthine => Xanthine. Reaction R01768 or R01769. No gene is listed for this step.
7) Xanthine => Urate. Reaction R02103 or R02107. No gene is listed for this step.

Reaction sequence 7 (genes listed for only part of it)
1) GMP => Guanosine. GMP + H2O <=> Guanosine + Orthophosphate (R01227, EC 3.1.3.5). Catalysed by 5'/3'-nucleotidase: surE; 5'-nucleotidase / UDP-sugar diphosphatase: NTHIC486_00825.
2) Guanosine <=> Guanine. Guanosine + Orthophosphate <=> Guanine + alpha-D-Ribose 1-phosphate (R02147, EC 2.4.2.1). Catalysed by purine-nucleoside phosphorylase: deoD; purine-nucleoside/S-methyl-5'-thioadenosine phosphorylase / adenosine deaminase: yfiH.
3) Guanine => Xanthine. Reaction R01676. No gene is listed for this step.
4) Xanthine => Urate. Reaction R02103 or R02107. No gene is listed for this step.

Further reactions
  Adenine <=> AMP. AMP + Diphosphate <=> Adenine + 5-Phospho-alpha-D-ribose 1-diphosphate (R00190, EC 2.4.2.7). Catalysed by adenine phosphoribosyltransferase: apt (NTHIC486_01427).
  Hypoxanthine => IMP. IMP + Diphosphate <=> Hypoxanthine + 5-Phospho-alpha-D-ribose 1-diphosphate (R01132, EC 2.4.2.8). Catalysed by hypoxanthine phosphoribosyltransferase: hpt (NTHIC486_01589).
  dGTP => Deoxyguanosine. dGTP + H2O <=> Deoxyguanosine + Triphosphate (R01856, EC 3.1.5.1). Catalysed by dGTPase: dgt (NTHIC486_01366).
  dGMP => Deoxyguanosine. dGMP + H2O <=> Deoxyguanosine + Orthophosphate (R01968, EC 3.1.3.5). Catalysed by 5'/3'-nucleotidase: surE; 5'-nucleotidase / UDP-sugar diphosphatase: NTHIC486_00825.
  Deoxyguanosine <=> Guanine. Deoxyguanosine + Orthophosphate <=> Guanine + 2-Deoxy-D-ribose 1-phosphate (R01969, EC 2.4.2.1). Catalysed by purine-nucleoside phosphorylase: deoD.
  Guanine => GMP. GMP + Diphosphate <=> Guanine + 5-Phospho-alpha-D-ribose 1-diphosphate (R01229, EC 2.4.2.22, 2.4.2.8). Catalysed by hypoxanthine phosphoribosyltransferase: hpt; xanthine phosphoribosyltransferase: gpt_1 (NTHIC486_00307), gpt_2 (NTHIC486_00321).
  dGMP <=> dGDP. ATP + dGMP <=> ADP + dGDP (R02090, EC 2.7.4.8). Catalysed by guanylate kinase: gmk.
  Uracil => UMP. UMP + Diphosphate <=> Uracil + 5-Phospho-alpha-D-ribose 1-diphosphate (R00966, EC 2.4.2.9). Catalysed by uracil phosphoribosyltransferase: upp (NTHIC486_01429); pyrimidine operon attenuation protein / uracil phosphoribosyltransferase: pyrR (NTHIC486_00528).
  UMP => Uridine. UMP + H2O <=> Uridine + Orthophosphate (R00963, EC 3.1.3.5). Catalysed by 5'/3'-nucleotidase: surE; 5'-nucleotidase / UDP-sugar diphosphatase: NTHIC486_00825.
  Uridine => UMP. ATP + Uridine <=> ADP + UMP (R00964, EC 2.7.1.48). Catalysed by uridine kinase: udk (NTHIC486_00901).
  Uridine => UMP. GTP + Uridine <=> GDP + UMP (R00968, EC 2.7.1.48). Catalysed by uridine kinase: udk.
  Uridine <=> Uracil. Uridine + Orthophosphate <=> Uracil + alpha-D-Ribose 1-phosphate (R01876, EC 2.4.2.3). Catalysed by uridine phosphorylase: udp (NTHIC486_00708).
  CMP => Cytidine. CMP + H2O <=> Cytidine + Orthophosphate (R00511, EC 3.1.3.5). Catalysed by 5'/3'-nucleotidase: surE; 5'-nucleotidase / UDP-sugar diphosphatase: NTHIC486_00825.
  Cytidine => CMP. ATP + Cytidine <=> ADP + CMP (R00513, EC 2.7.1.48). Catalysed by uridine kinase: udk.
  CMP <=> CDP. ATP + CMP <=> ADP + CDP (R00512, EC 2.7.4.25). Catalysed by CMP/dCMP kinase: cmk_1 (NTHIC486_01438).
  Cytidine => CMP. GTP + Cytidine <=> GDP + CMP (R00517, EC 2.7.1.48). Catalysed by uridine kinase: udk.
  Cytidine => Uridine. Cytidine + H2O <=> Uridine + Ammonia (R01878, EC 3.5.4.5). Catalysed by cytidine deaminase: cdd (NTHIC486_01358).
  dUMP => dUDP. ATP + dUMP <=> ADP + dUDP (R02098, EC 2.7.4.9). Catalysed by dTMP kinase: tmk.
  dUMP => Deoxyuridine. dUMP + H2O <=> Deoxyuridine + Orthophosphate (R02102, EC 3.1.3.5). Catalysed by 5'/3'-nucleotidase: surE; 5'-nucleotidase / UDP-sugar diphosphatase: NTHIC486_00825.
  Deoxyuridine => dUMP. ATP + Deoxyuridine <=> ADP + dUMP (R02099, EC 2.7.1.21). Catalysed by thymidine kinase: tdk (NTHIC486_00463).
  dCMP => Deoxycytidine. dCMP + H2O <=> Deoxycytidine + Orthophosphate (R01664, EC 3.1.3.5). Catalysed by 5'/3'-nucleotidase: surE; 5'-nucleotidase / UDP-sugar diphosphatase: NTHIC486_00825.
  dCMP <=> dCDP. ATP + dCMP <=> ADP + dCDP (R01665, EC 2.7.4.25). Catalysed by CMP/dCMP kinase: cmk_1.
  Deoxycytidine => Deoxyuridine. Deoxycytidine + H2O <=> Deoxyuridine + Ammonia (R02485, EC 3.5.4.5). Catalysed by cytidine deaminase: cdd.
  dCTP => dUTP. dCTP + H2O <=> dUTP + Ammonia (R02325, EC 3.5.4.13). Catalysed by dCTP deaminase: dcd (NTHIC486_00900).
  dTMP => Thymidine. dTMP + H2O <=> Thymidine + Orthophosphate (R01569, EC 3.1.3.5). Catalysed by 5'/3'-nucleotidase: surE; 5'-nucleotidase / UDP-sugar diphosphatase: NTHIC486_00825.
  Thymidine => dTMP. ATP + Thymidine <=> ADP + dTMP (R01567, EC 2.7.1.21). Catalysed by thymidine kinase: tdk.
  dTTP => dTMP. dTTP + H2O <=> dTMP + Diphosphate (R11323, EC 3.6.1.9). Catalysed by nucleoside triphosphate diphosphatase: mazG (NTHIC486_00527).
  Adenosine <=> Adenine. Adenosine + Orthophosphate <=> Adenine + alpha-D-Ribose 1-phosphate (R01561, EC 2.4.2.1). Catalysed by purine-nucleoside phosphorylase: deoD; purine-nucleoside/S-methyl-5'-thioadenosine phosphorylase / adenosine deaminase: yfiH.
  Xanthine => Xanthosine 5'-phosphate. Xanthosine 5'-phosphate + Diphosphate <=> Xanthine + 5-Phospho-alpha-D-ribose 1-diphosphate (R02142, EC 2.4.2.22, 2.4.2.8). Catalysed by hypoxanthine phosphoribosyltransferase: hpt; xanthine phosphoribosyltransferase: gpt_1, gpt_2.
  Xanthosine 5'-phosphate => Xanthosine. Xanthosine 5'-phosphate + H2O <=> Xanthosine + Orthophosphate (R02719, EC 3.1.3.5). Catalysed by 5'/3'-nucleotidase: surE; 5'-nucleotidase / UDP-sugar diphosphatase: NTHIC486_00825.
  Xanthosine <=> Xanthine. Xanthosine + Orthophosphate <=> Xanthine + alpha-D-Ribose 1-phosphate (R02297, EC 2.4.2.1). Catalysed by purine-nucleoside phosphorylase: deoD.
  ATP => AMP. ATP + H2O <=> AMP + Diphosphate (R00087, EC 3.6.1.9). Catalysed by nucleoside triphosphate diphosphatase: mazG.
  ATP => dATP. ATP + Formate <=> dATP + CO2 + H2O (R11634, EC 1.1.98.6). Catalysed by ribonucleoside-triphosphate reductase (formate): nrdD (NTHIC486_00967).
  GTP => GMP. GTP + H2O <=> GMP + Diphosphate (R00426, EC 3.6.1.9). Catalysed by nucleoside triphosphate diphosphatase: mazG.
  GTP => dGTP. GTP + Formate <=> dGTP + CO2 + H2O (R11633, EC 1.1.98.6). Catalysed by ribonucleoside-triphosphate reductase (formate): nrdD.
  UTP => UMP. UTP + H2O <=> UMP + Diphosphate (R00662, EC 3.6.1.9). Catalysed by nucleoside triphosphate diphosphatase: mazG.
  UTP => dUTP. UTP + Formate <=> dUTP + CO2 + H2O (R11635, EC 1.1.98.6). Catalysed by ribonucleoside-triphosphate reductase (formate): nrdD.
  CTP => CMP. CTP + H2O <=> CMP + Diphosphate (R00515, EC 3.6.1.9). Catalysed by nucleoside triphosphate diphosphatase: mazG.
  CTP => dCTP. CTP + Formate <=> dCTP + CO2 + H2O (R11636, EC 1.1.98.6). Catalysed by ribonucleoside-triphosphate reductase (formate): nrdD.
  XTP => Xanthosine 5'-phosphate. XTP + H2O <=> Xanthosine 5'-phosphate + Diphosphate (R02720, EC 3.6.1.66). Catalysed by XTP/dITP diphosphohydrolase: NTHIC486_00734.
  dIDP <=> dITP. ATP + dIDP <=> ADP + dITP (R03530, EC 2.7.4.6). Catalysed by nucleoside-diphosphate kinase: ndk.
  dITP => 2'-Deoxyinosine 5'-phosphate. dITP + H2O <=> 2'-Deoxyinosine 5'-phosphate + Diphosphate (R03531, EC 3.6.1.66). Catalysed by XTP/dITP diphosphohydrolase: NTHIC486_00734.
  2'-Deoxyinosine 5'-phosphate => Deoxyinosine. 2'-Deoxyinosine 5'-phosphate + H2O <=> Deoxyinosine + Orthophosphate (R12958, EC 3.1.3.5). Catalysed by 5'/3'-nucleotidase: surE; 5'-nucleotidase / UDP-sugar diphosphatase: NTHIC486_00825.
  Deoxyinosine <=> Hypoxanthine. Deoxyinosine + Orthophosphate <=> Hypoxanthine + 2-Deoxy-D-ribose 1-phosphate (R02748, EC 2.4.2.1). Catalysed by purine-nucleoside phosphorylase: deoD.
  IDP <=> ITP. ATP + IDP <=> ADP + ITP (R00722, EC 2.7.4.6). Catalysed by nucleoside-diphosphate kinase: ndk.
  dAMP <=> dADP. ATP + dAMP <=> ADP + dADP (R01547, EC 2.7.4.3). Catalysed by adenylate kinase: adk.
  dAMP => Deoxyadenosine. dAMP + H2O <=> Deoxyadenosine + Orthophosphate (R02088, EC 3.1.3.5). Catalysed by 5'/3'-nucleotidase: surE; 5'-nucleotidase / UDP-sugar diphosphatase: NTHIC486_00825.
  Deoxyadenosine <=> Adenine. Deoxyadenosine + Orthophosphate <=> Adenine + 2-Deoxy-D-ribose 1-phosphate (R02557, EC 2.4.2.1). Catalysed by purine-nucleoside phosphorylase: deoD.

Name of this pathway: Nucleotide metabolism - Haemophilus influenzae C486
KEGG pathway hic01232
Class: Pathway map

Modules complete in this genome
  Adenine ribonucleotide biosynthesis, IMP => ADP,ATP (M00049)
  Guanine ribonucleotide biosynthesis, IMP => GDP,GTP (M00050)
  Pyrimidine ribonucleotide biosynthesis, UMP => UDP/UTP,CDP/CTP (M00052)
  Deoxyribonucleotide biosynthesis, ADP/GDP/CDP/UDP => dATP/dGTP/dCTP/dUTP (M00053)
  Pyrimidine deoxyribonucleotide biosynthesis, UDP => dTTP (M00938)
